Organism: Mus musculus
Category: Metabolic

Description
A triglyceride (TG, triacylglycerol, TAG, or triacylglyceride) is an ester derived from glycerol and three fatty acids. Triglycerides are the main constituents of body fat in humans and other animals, as well as vegetable fat. They are also present in the blood to enable the bidirectional transference of adipose fat and blood glucose from the liver, and are a major component of human skin oils (Wikipedia). De novo biosynthesis of triglycerides is also known as the phosphatidic acid pathway, and it is mainly associated with the liver and adipose tissue. All membrane-localized enzymes are coloured dark green in the image. First, dihydroxyacetone phosphate (or glycerone phosphate) from glycolysis is used by the cytosolic enzyme glycerol-3-phosphate dehydrogenase [NAD(+)] to synthesize sn-glycerol 3-phosphate. Second, the mitochondrial outer membrane enzyme glycerol-3-phosphate acyltransferase esterifies an acyl-group to the sn-1 position of sn-glycerol 3-phosphate to form 1-acyl-sn-glycerol 3-phosphate (lysophosphatidic acid or LPA). The next three steps are localized to the endoplasmic reticulum membrane. The enzyme 1-acyl-sn-glycerol-3-phosphate acyltransferase converts LPA into phosphatidic acid (1,2-diacyl-sn-glycerol 3-phosphate) by esterifying an acyl-group to the sn-2 position of the glycerol backbone. Next, magnesium-dependent phosphatidate phosphatase catalyzes the conversion of phosphatidic acid into diacylglycerol. Last, the enzyme diacylglycerol O-acyltransferase synthesizes triacylglycerol from diacylglycerol and a fatty acyl-CoA.

Reactions and transport
1. NADH + Dihydroxyacetone phosphate + Hydrogen Ion => NAD + Glycerol 3-phosphate; enzyme: Glycerol-3-phosphate dehydrogenase [NAD(+)], cytoplasmic (Gpd1)
2. Myristoleoyl-CoA + Glycerol 3-phosphate => Coenzyme A + LPA(14:1(9Z)/0:0); enzyme: Glycerol-3-phosphate acyltransferase 1, mitochondrial (Gpam)
3. Transport: LPA(14:1(9Z)/0:0) [Mitochondrial Outer Membrane] => LPA(14:1(9Z)/0:0) [Endoplasmic Reticulum Membrane]
4. LPA(14:1(9Z)/0:0) + cis-Vaccenoyl-CoA => Coenzyme A + PA(14:1(9Z)/18:1(11Z)); enzyme: 1-acyl-sn-glycerol-3-phosphate acyltransferase beta (Agpat2)
5. Water + PA(14:1(9Z)/18:1(11Z)) => DG(14:1(9Z)/18:1(11Z)/0:0) + Phosphate; enzyme: Phosphatidate phosphatase LPIN1 (Lpin1)
6. DG(14:1(9Z)/18:1(11Z)/0:0) + gamma-Linolenoyl-CoA => Coenzyme A + TG(14:1(9Z)/18:1(11Z)/18:3(6Z,9Z,12Z)); enzyme: Diacylglycerol O-acyltransferase 1 (Dgat1)

Linked pathways
Glycolysis via Dihydroxyacetone phosphate

Proteins
Diacylglycerol O-acyltransferase 1 (Dgat1, Q9Z2A7); Glycerol-3-phosphate acyltransferase 1, mitochondrial (Gpam, Q61586); Phosphatidate phosphatase LPIN1 (Lpin1, Q91ZP3); 1-acyl-sn-glycerol-3-phosphate acyltransferase beta (Agpat2, Q8K3K7); Glycerol-3-phosphate dehydrogenase [NAD(+)], cytoplasmic (Gpd1, P13707)

Metabolites
Coenzyme A; DG(14:1(9Z)/18:1(11Z)/0:0); Dihydroxyacetone phosphate; Glycerol 3-phosphate; Hydrogen Ion; LPA(14:1(9Z)/0:0); Myristoleoyl-CoA; NAD; NADH; PA(14:1(9Z)/18:1(11Z)); Phosphate; TG(14:1(9Z)/18:1(11Z)/18:3(6Z,9Z,12Z)); Water; cis-Vaccenoyl-CoA; gamma-Linolenoyl-CoA

Pathway: De Novo Triacylglycerol Biosynthesis TG(14:1(9Z)/18:1(11Z)/18:3(6Z,9Z,12Z)) (SMP0064470, PW065480)